Oxidative Phosphorylation in Coraliomargarita akajimensis DSM 45221
Subsystem of KBase model GCF_000025905.1, a genome-scale metabolic model of Coraliomargarita akajimensis DSM 45221. It holds 7 reactions and 11 genes.
The model file names no subsystems; reactions are grouped by the subsystem or pathway that their identifiers have in BiGG, VMH, KEGG or MetaCyc, so a group may be only a fragment of its pathway.

1. hydrogenase (ubiquinone-8: 2 protons) (rxn10118_c0), EC 1.18.99.1
   2 H+ [cytosol] + H2 [cytosol] + Ubiquinone-8 [cytosol] → 2 H+ [extracellular space] + Ubiquinol-8 [cytosol]
   Genes: CAKA_RS10105

2. succinate dehyrdogenase (rxn10126_c0)
   FADH2 + Ubiquinone-8 → FAD + H+ + Ubiquinol-8  (cytosol)
   Genes: CAKA_RS08615 and CAKA_RS08610

3. quinone reductase (rxn08976_c0), EC 1.6.5.2, 1.6.5.3
   NADH + H+ + 2-Demethylmenaquinone 8 → NAD + 2-Demethylmenaquinol 8  (cytosol)
   Genes: CAKA_RS07925

4. Nitrate reductase (Ubiquinol-8) (rxn10120_c0), EC 1.7.99.4
   2 H+ [cytosol] + Nitrate [cytosol] + Ubiquinol-8 [cytosol] → H2O [cytosol] + 2 H+ [extracellular space] + Nitrite [cytosol] + Ubiquinone-8 [cytosol]
   Genes: CAKA_RS01660 or CAKA_RS00310 or CAKA_RS00305

5. Nitrate reductase (Menaquinol-8) (rxn10121_c0)
   2 H+ [cytosol] + Nitrate [cytosol] + Menaquinol 8 [cytosol] ⇌ H2O [cytosol] + 2 H+ [extracellular space] + Nitrite [cytosol] + Menaquinone 8 [cytosol]
   Genes: (CAKA_RS07040 and CAKA_RS06750) or CAKA_RS01660 or CAKA_RS00310

6. NADH dehydrogenase (menaquinone-8 & 0 protons) (rxn08971_c0), EC 1.6.5.3
   NADH + H+ + Menaquinone 8 → NAD + Menaquinol 8  (cytosol)
   Genes: CAKA_RS07925

7. cytochrome oxidase bd (menaquinol-8: 2 protons) (rxn10806_c0)
   0.5 O2 [cytosol] + 2 H+ [cytosol] + Menaquinol 8 [cytosol] → H2O [cytosol] + 2 H+ [extracellular space] + Menaquinone 8 [cytosol]
   Genes: CAKA_RS10105 or CAKA_RS10110 or CAKA_RS08620

Genes: CAKA_RS10105, CAKA_RS08615, CAKA_RS08610, CAKA_RS07925, CAKA_RS07040, CAKA_RS06750, CAKA_RS01660, CAKA_RS00310, CAKA_RS00305, CAKA_RS10110, CAKA_RS08620